Pathway: Metabolic pathways - Agromyces mangrovi Wang et al. 2018 (part 7 of 7)
KEGG pathway amav01100
Organism: Agromyces mangrovi Wang et al. 2018 (Prokaryotes > Bacteria > Actinomycetota > Agromyces)
Derived from the reference map by orthology, which does not show that the pathway is active here.

## Further reactions
  sn-Glycerol 3-phosphate <=> Glycerone phosphate. sn-Glycerol 3-phosphate + FAD <=> Glycerone phosphate + FADH2 (R00848, EC 1.1.5.3). Catalysed by glycerol-3-phosphate dehydrogenase: GCM10025877_07630.
  1,2-Diacyl-sn-glycerol <=> Phosphatidate. ATP + 1,2-Diacyl-sn-glycerol <=> ADP + Phosphatidate (R02240, EC 2.7.1.107). Catalysed by diacylglycerol kinase (ATP): GCM10025877_02040.
  N-Acetyl-D-glucosamine 6-phosphate <=> D-Glucosamine 6-phosphate. N-Acetyl-D-glucosamine 6-phosphate + H2O <=> D-Glucosamine 6-phosphate + Acetate (R02059, EC 3.5.1.25). Catalysed by N-acetylglucosamine-6-phosphate deacetylase: nagA (GCM10025877_06900).
  1-Aminocyclopropane-1-carboxylate <=> 2-Oxobutanoate. 1-Aminocyclopropane-1-carboxylate + H2O <=> 2-Oxobutanoate + Ammonia (R00997, EC 3.5.99.7). Catalysed by 1-aminocyclopropane-1-carboxylate deaminase: GCM10025877_24630.
  Lactosylceramide <=> Globotriaosylceramide. H2O + Globotriaosylceramide <=> D-Galactose + Lactosylceramide (R05961, EC 3.2.1.22). Catalysed by alpha-galactosidase: GCM10025877_02120.
  Globotriaosylceramide <=> Globoside. H2O + Globoside <=> N-Acetyl-D-galactosamine + Globotriaosylceramide (R05963, EC 3.2.1.52). Catalysed by hexosaminidase: GCM10025877_06890.
  GM3 <=> GM2. GM2 + H2O <=> GM3 + N-Acetyl-D-galactosamine (R06004, EC 3.2.1.52). Catalysed by hexosaminidase: GCM10025877_06890.
  Pectate <=> 4-(4-Deoxy-alpha-D-gluc-4-enuronosyl)-D-galacturonate. Pectate <=> 4-(4-Deoxy-alpha-D-gluc-4-enuronosyl)-D-galacturonate + Pectate (R02361, EC 4.2.2.2). Catalysed by pectate lyase: pel (GCM10025877_30510).
  CDP-diacylglycerol <=> Phosphatidylglycerophosphate. CDP-diacylglycerol + sn-Glycerol 3-phosphate <=> CMP + Phosphatidylglycerophosphate (R01801, EC 2.7.8.5). Catalysed by CDP-diacylglycerol---glycerol-3-phosphate 3-phosphatidyltransferase: GCM10025877_30170.
  CDP-diacylglycerol + Phosphatidylglycerol <=> Cardiolipin. Phosphatidylglycerol + CDP-diacylglycerol <=> Cardiolipin + CMP (R02030, EC 2.7.8.41). Catalysed by cardiolipin synthase (CMP-forming): GCM10025877_31250.
  Cardiolipin <=> Phosphatidylglycerol. 2 Phosphatidylglycerol <=> Cardiolipin + Glycerol (R07390, EC 2.7.8.-). Catalysed by cardiolipin synthase A/B: GCM10025877_08950.
  D-Glucose 6-phosphate <=> D-Glucose. ATP + D-Glucose <=> ADP + D-Glucose 6-phosphate (R00299, EC 2.7.1.2). Catalysed by glucokinase: GCM10025877_07030, glk, GCM10025877_21400, GCM10025877_29290, GCM10025877_31350.
  D-Glucose 6-phosphate <=> D-Fructose 6-phosphate (R00771, EC 5.3.1.9). Catalysed by glucose-6-phosphate isomerase: pgi.
  D-Glucose 6-phosphate <=> 1D-myo-Inositol 3-phosphate (R07324, EC 5.5.1.4). Catalysed by myo-inositol-1-phosphate synthase: GCM10025877_21710.
  Lactosylceramide <=> Glucosylceramide. Lactosylceramide + H2O <=> Glucosylceramide + D-Galactose (R03355, EC 3.2.1.23). Catalysed by beta-galactosidase: GCM10025877_08780, GCM10025877_16180, GCM10025877_33550.
  Lactosylceramide sulfate <=> Gangliotriaosylceramide-II3 sulfate. Gangliotriaosylceramide-II3 sulfate + H2O <=> Lactosylceramide sulfate + N-Acetyl-D-galactosamine (R12963, EC 3.2.1.52). Catalysed by hexosaminidase: GCM10025877_06890.
  Glutathione <=> Cys-Gly. Glutathione + H2O <=> Cys-Gly + L-Glutamate (R00494, EC 3.4.19.13). Catalysed by gamma-glutamyltranspeptidase / glutathione hydrolase: ggt (GCM10025877_18730).
  Cys-Gly <=> Glycine + L-Cysteine. Cys-Gly + H2O <=> L-Cysteine + Glycine (R00899, EC 3.4.11.1, 3.4.11.2). Catalysed by leucyl aminopeptidase: GCM10025877_16510; aminopeptidase N: GCM10025877_00890, GCM10025877_00900.
  Glutathione <=> (5-L-Glutamyl)-L-amino acid. Glutathione + L-Amino acid <=> Cys-Gly + (5-L-Glutamyl)-L-amino acid (R01262, EC 2.3.2.2). Catalysed by gamma-glutamyltranspeptidase / glutathione hydrolase: ggt.
  R-S-Glutathione <=> R-S-Cysteinylglycine. R-S-Glutathione + H2O <=> R-S-Cysteinylglycine + L-Glutamate (R03916, EC 2.3.2.2). Catalysed by gamma-glutamyltranspeptidase / glutathione hydrolase: ggt.
  R-S-Cysteinylglycine <=> S-Substituted L-cysteine. R-S-Cysteinylglycine + H2O <=> S-Substituted L-cysteine + Glycine (R04951, EC 3.4.11.1, 3.4.11.2). Catalysed by leucyl aminopeptidase: GCM10025877_16510; aminopeptidase N: GCM10025877_00890, GCM10025877_00900.
  Glutathione disulfide <=> Glutathione. Hydrogen peroxide + 2 Glutathione <=> Glutathione disulfide + 2 H2O (R00274, EC 1.11.1.9). Catalysed by glutathione peroxidase: GCM10025877_11930.
  L-Fucose <=> L-Fucono-1,5-lactone. L-Fucose + NAD+ <=> L-Fucono-1,5-lactone + NADH + H+ (R08926, EC 1.1.1.122). Catalysed by D-threo-aldose 1-dehydrogenase: GCM10025877_10200.
  Peptide <=> L-Proline. Peptide + H2O <=> L-Proline + Peptide (R00135, EC 3.4.11.5). Catalysed by proline iminopeptidase: pip (GCM10025877_09240).
  4-Hydroxy-2-oxoglutarate <=> Glyoxylate. 4-Hydroxy-2-oxoglutarate <=> Pyruvate + Glyoxylate (R00470, EC 4.1.3.42). Catalysed by 2-dehydro-3-deoxyphosphogluconate aldolase / (4S)-4-hydroxy-2-oxoglutarate aldolase: eda.
  Nitrile <=> Ammonia. Nitrile + 2 H2O <=> Carboxylate + Ammonia (R00540, EC 3.5.5.1). Catalysed by nitrilase: GCM10025877_02700.
  ITP <=> IMP. ITP + H2O <=> IMP + Diphosphate (R00720, EC 3.6.1.66). Catalysed by XTP/dITP diphosphohydrolase: GCM10025877_02870.
  ITP <=> IDP. ATP + IDP <=> ADP + ITP (R00722, EC 2.7.4.6). Catalysed by nucleoside-diphosphate kinase: ndk.
  Ethanol <=> Acetaldehyde. Ethanol + NAD+ <=> Acetaldehyde + NADH + H+ (R00754, EC 1.1.1.1). Catalysed by S-(hydroxymethyl)glutathione dehydrogenase / alcohol dehydrogenase: GCM10025877_24500.
  Dolichyl phosphate D-mannose <=> GDP-mannose + Dolichyl phosphate. GDP-mannose + Dolichyl phosphate <=> GDP + Dolichyl phosphate D-mannose (R01009, EC 2.4.1.83). Catalysed by dolichol-phosphate mannosyltransferase: GCM10025877_18120.
  D-Ribose <=> D-Ribose 5-phosphate. ATP + D-Ribose <=> ADP + D-Ribose 5-phosphate (R01051, EC 2.7.1.15). Catalysed by ribokinase: rbsK (GCM10025877_13030).
  O-Acetyl-L-homoserine <=> L-Homocysteine. O-Acetyl-L-homoserine + Hydrogen sulfide <=> L-Homocysteine + Acetate (R01287, EC 2.5.1.49). Catalysed by O-acetylhomoserine (thiol)-lyase: GCM10025877_05140, metY.
  1,4-beta-D-Xylan <=> D-Xylose. D-Xylose + 1,4-beta-D-Xylan <=> 1,4-beta-D-Xylan + H2O (R01433, EC 3.2.1.37). Catalysed by xylan 1,4-beta-xylosidase: GCM10025877_08710, GCM10025877_20280.
  D-Xylose <=> D-Xylulose (R01432, EC 5.3.1.5). Catalysed by xylose isomerase: xylA.
  D-Xylose <=> Xylitol. Xylitol + Oxygen <=> D-Xylose + Hydrogen peroxide (R07152, EC 1.1.3.41). Catalysed by alditol oxidase: GCM10025877_25590.
  Deoxycytidine <=> dCMP. dCMP + H2O <=> Deoxycytidine + Orthophosphate (R01664, EC 3.1.3.5). Catalysed by 5'-nucleotidase: GCM10025877_09370; 5'-nucleotidase: GCM10025877_13010.
  Pyridoxal <=> Pyridoxamine. Pyridoxamine + H2O + Oxygen <=> Pyridoxal + Ammonia + Hydrogen peroxide (R01710, EC 1.4.3.5). Catalysed by pyridoxamine 5'-phosphate oxidase: pdxH.
  Pyridoxal <=> Pyridoxine. Pyridoxine + Oxygen <=> Pyridoxal + Hydrogen peroxide (R01711, EC 1.4.3.5). Catalysed by pyridoxamine 5'-phosphate oxidase: pdxH.
  O-Acetyl-L-homoserine <=> L-Homoserine. Acetyl-CoA + L-Homoserine <=> CoA + O-Acetyl-L-homoserine (R01776, EC 2.3.1.31). Catalysed by homoserine O-acetyltransferase/O-succinyltransferase: metX.
  Quinate <=> 3-Dehydroquinate. Quinate + NAD+ <=> 3-Dehydroquinate + NADH + H+ (R01872, EC 1.1.1.24). Catalysed by quinate/shikimate dehydrogenase (NAD+): aroE_2.
  O-Acetyl-L-homoserine <=> L-Homocysteine. O-Acetyl-L-homoserine + Thiosulfate + Thioredoxin + H+ <=> L-Homocysteine + Sulfite + Thioredoxin disulfide + Acetate (R02026). Catalysed by cystathionine gamma-synthase: metB_1, metB_2; O-acetylhomoserine (thiol)-lyase: GCM10025877_05140, metY.
  Imidazole-4-acetaldehyde <=> Imidazole-4-acetate. Imidazole-4-acetaldehyde + NAD+ + H2O <=> Imidazole-4-acetate + NADH + H+ (R04065, EC 1.2.1.3). Catalysed by aldehyde dehydrogenase (NAD+): GCM10025877_29320.
  Mannitol <=> D-Mannitol 1-phosphate. D-Mannitol 1-phosphate + H2O <=> Mannitol + Orthophosphate (R02167, EC 3.1.3.22). Catalysed by mannitol-1-/sugar-/sorbitol-6-phosphatase: GCM10025877_16140.
  D-Mannitol 1-phosphate <=> D-Fructose 6-phosphate. D-Mannitol 1-phosphate + NAD+ <=> D-Fructose 6-phosphate + NADH + H+ (R00758, EC 1.1.1.17). Catalysed by mannitol-1-phosphate 5-dehydrogenase: mtlD (GCM10025877_07960).
  Nicotinamide-beta-riboside <=> Nicotinamide. Nicotinamide-beta-riboside + Orthophosphate <=> Nicotinamide + alpha-D-Ribose 1-phosphate (R02294, EC 2.4.2.1). Catalysed by purine-nucleoside phosphorylase: GCM10025877_26930.
  Nicotinamide-beta-riboside <=> Nicotinamide D-ribonucleotide. Nicotinamide D-ribonucleotide + H2O <=> Nicotinamide-beta-riboside + Orthophosphate (R02323, EC 3.1.3.5). Catalysed by 5'-nucleotidase: GCM10025877_09370; 5'-nucleotidase: GCM10025877_13010.
  Nicotinamide D-ribonucleotide <=> NAD+. ATP + Nicotinamide D-ribonucleotide <=> Diphosphate + NAD+ (R00137, EC 2.7.7.18). Catalysed by nicotinate-nucleotide adenylyltransferase: nadD.
  Nicotinamide D-ribonucleotide <=> Nicotinate D-ribonucleotide. Nicotinamide D-ribonucleotide + H2O <=> Nicotinate D-ribonucleotide + Ammonia (R02322, EC 3.5.1.42). Catalysed by nicotinamide-nucleotide amidase: GCM10025877_30180.
  L-Rhamnose <=> L-Rhamnulose (R02437, EC 5.3.1.14). Catalysed by L-rhamnose isomerase / sugar isomerase: rhaI (GCM10025877_18390).
  L-Rhamnulose <=> L-Rhamnulose 1-phosphate. ATP + L-Rhamnulose <=> ADP + L-Rhamnulose 1-phosphate (R03014, EC 2.7.1.5). Catalysed by rhamnulokinase: rhaB.
  Deoxycytidine <=> Deoxyuridine. Deoxycytidine + H2O <=> Deoxyuridine + Ammonia (R02485, EC 3.5.4.5). Catalysed by cytidine deaminase: GCM10025877_26840.
  Deoxyuridine <=> dUMP. ATP + Deoxyuridine <=> ADP + dUMP (R02099, EC 2.7.1.21). Catalysed by thymidine kinase: GCM10025877_26180.
  Deoxyuridine <=> dUMP. dUMP + H2O <=> Deoxyuridine + Orthophosphate (R02102, EC 3.1.3.5). Catalysed by 5'-nucleotidase: GCM10025877_09370; 5'-nucleotidase: GCM10025877_13010.
  Deoxyuridine <=> Uracil. Deoxyuridine + Orthophosphate <=> Uracil + 2-Deoxy-D-ribose 1-phosphate (R02484, EC 2.4.2.4, 2.4.2.1). Catalysed by thymidine phosphorylase: deoA; purine-nucleoside phosphorylase: GCM10025877_26930.
  Mannitol <=> D-Mannitol 1-phosphate. Protein N(pi)-phospho-L-histidine + Mannitol <=> Protein histidine + D-Mannitol 1-phosphate (R02704, EC 2.7.1.197). Catalysed by mannitol PTS system EIIA component: GCM10025877_07970; mannitol PTS system EIICBA or EIICB component: mtlA (GCM10025877_07980).
  beta-D-Fructose 6-phosphate <=> alpha-D-Glucose 6-phosphate. alpha-D-Glucose 6-phosphate <=> beta-D-Fructose 6-phosphate (R02740, EC 5.3.1.9). Catalysed by glucose-6-phosphate isomerase: pgi.
  2-Deoxy-D-ribose 5-phosphate <=> D-Glyceraldehyde 3-phosphate. 2-Deoxy-D-ribose 5-phosphate <=> D-Glyceraldehyde 3-phosphate + Acetaldehyde (R01066, EC 4.1.2.4). Catalysed by deoxyribose-phosphate aldolase: GCM10025877_29310.
  2-Deoxy-D-ribose 5-phosphate <=> Deoxyribose. 2-Deoxy-D-ribose 5-phosphate + ADP <=> Deoxyribose + ATP (R02750, EC 2.7.1.15). Catalysed by ribokinase: rbsK.
  3-Oxoacyl-[acyl-carrier protein] <=> (3R)-3-Hydroxyacyl-[acyl-carrier protein]. (3R)-3-Hydroxyacyl-[acyl-carrier protein] + NADP+ <=> 3-Oxoacyl-[acyl-carrier protein] + NADPH + H+ (R02767, EC 1.1.1.100). Catalysed by 3-oxoacyl-[acyl-carrier protein] reductase: GCM10025877_12450, GCM10025877_33440.
  UDP-N-acetylmuramoyl-L-alanine <=> UDP-N-acetylmuramoyl-L-alanyl-D-glutamate. ATP + UDP-N-acetylmuramoyl-L-alanine + D-Glutamate <=> ADP + Orthophosphate + UDP-N-acetylmuramoyl-L-alanyl-D-glutamate (R02783, EC 6.3.2.9). Catalysed by UDP-N-acetylmuramoylalanine--D-glutamate ligase: murD (GCM10025877_31510).
  UDP-N-acetylmuramoyl-L-alanyl-gamma-D-glutamyl-L-lysine <=> UDPMurNAc(oyl-L-Ala-D-gamma-Glu-L-Lys-D-Ala-D-Ala). ATP + UDP-N-acetylmuramoyl-L-alanyl-gamma-D-glutamyl-L-lysine + D-Alanyl-D-alanine <=> ADP + Orthophosphate + UDPMurNAc(oyl-L-Ala-D-gamma-Glu-L-Lys-D-Ala-D-Ala) (R04573, EC 6.3.2.10). Catalysed by UDP-N-acetylmuramoyl-tripeptide--D-alanyl-D-alanine ligase: murF.
  UDPMurNAc(oyl-L-Ala-D-gamma-Glu-L-Lys-D-Ala-D-Ala) <=> MurAc(oyl-L-Ala-D-gamma-Glu-L-Lys-D-Ala-D-Ala)-diphospho-undecaprenol. UDPMurNAc(oyl-L-Ala-D-gamma-Glu-L-Lys-D-Ala-D-Ala) + di-trans,poly-cis-Undecaprenyl phosphate <=> UMP + MurAc(oyl-L-Ala-D-gamma-Glu-L-Lys-D-Ala-D-Ala)-diphospho-undecaprenol (R05629, EC 2.7.8.13). Catalysed by phospho-N-acetylmuramoyl-pentapeptide-transferase: mraY.
  Undecaprenyl-diphospho-N-acetylmuramoyl-(N-acetylglucosamine)-L-alanyl-gamma-D-glutamyl-L-lysyl-D-alanyl-D-alanine <=> Undecaprenyl-diphospho-N-acetylmuramoyl-(N-acetylglucosamine)-L-alanyl-D-isoglutaminyl-L-lysyl-D-alanyl-D-alanine. ATP + Undecaprenyl-diphospho-N-acetylmuramoyl-(N-acetylglucosamine)-L-alanyl-gamma-D-glutamyl-L-lysyl-D-alanyl-D-alanine + Ammonia <=> ADP + Orthophosphate + Undecaprenyl-diphospho-N-acetylmuramoyl-(N-acetylglucosamine)-L-alanyl-D-isoglutaminyl-L-lysyl-D-alanyl-D-alanine (R05030, EC 6.3.5.13). Catalysed by lipid II isoglutaminyl synthase (glutamine-hydrolysing): GCM10025877_32560.
  XTP <=> Xanthosine 5'-phosphate. XTP + H2O <=> Xanthosine 5'-phosphate + Diphosphate (R02720, EC 3.6.1.66). Catalysed by XTP/dITP diphosphohydrolase: GCM10025877_02870.
  Pantetheine <=> Pantetheine 4'-phosphate. ATP + Pantetheine <=> ADP + Pantetheine 4'-phosphate (R02971, EC 2.7.1.33). Catalysed by type I pantothenate kinase: coaA.
  3-Mercaptolactate <=> Mercaptopyruvate. 3-Mercaptolactate + NAD+ <=> Mercaptopyruvate + NADH + H+ (R03104, EC 1.1.1.27). Catalysed by L-lactate dehydrogenase: ldh_1.
  O-Acetyl-L-homoserine <=> L-Cystathionine. O-Acetyl-L-homoserine + L-Cysteine <=> L-Cystathionine + Acetate (R03217, EC 2.5.1.48). Catalysed by cystathionine gamma-synthase: metB_1, metB_2.
  4-Trimethylammoniobutanal <=> 4-Trimethylammoniobutanoate. 4-Trimethylammoniobutanal + NAD+ + H2O <=> 4-Trimethylammoniobutanoate + NADH + H+ (R03283, EC 1.2.1.3). Catalysed by aldehyde dehydrogenase (NAD+): GCM10025877_29320.
  2-Carboxy-2,5-dihydro-5-oxofuran-2-acetate <=> 3-Carboxy-cis,cis-muconate (R03307, EC 5.5.1.2). Catalysed by 3-carboxy-cis,cis-muconate cycloisomerase: GCM10025877_23090.
  3-Carboxy-cis,cis-muconate <=> 3,4-Dihydroxybenzoate. 3,4-Dihydroxybenzoate + Oxygen <=> 3-Carboxy-cis,cis-muconate (R01631, EC 1.13.11.3). Catalysed by protocatechuate 3,4-dioxygenase, beta subunit: pcaH (GCM10025877_23070).
  3-(2,3-Dihydroxyphenyl)propanoate <=> 2-Hydroxy-6-oxonona-2,4-diene-1,9-dioate. 3-(2,3-Dihydroxyphenyl)propanoate + Oxygen <=> 2-Hydroxy-6-oxonona-2,4-diene-1,9-dioate (R04376, EC 1.13.11.16). Catalysed by 2,3-dihydroxyphenylpropionate 1,2-dioxygenase: GCM10025877_13300.
  2-Carboxy-2,5-dihydro-5-oxofuran-2-acetate <=> 2-Oxo-2,3-dihydrofuran-5-acetate. 2-Carboxy-2,5-dihydro-5-oxofuran-2-acetate <=> 2-Oxo-2,3-dihydrofuran-5-acetate + CO2 (R03470, EC 4.1.1.44). Catalysed by 4-carboxymuconolactone decarboxylase: GCM10025877_17540; 3-oxoadipate enol-lactonase / 4-carboxymuconolactone decarboxylase: GCM10025877_23100.
  Carbamate <=> Carbamoyl phosphate. ATP + Carbamate <=> ADP + Carbamoyl phosphate (R01395, EC 6.3.5.5). Catalysed by carbamoyl-phosphate synthase large subunit: carB_1, carB_2; carbamoyl-phosphate synthase small subunit: GCM10025877_00080, carA.
  D-Allose 6-phosphate <=> D-Allulose 6-phosphate (R09030, EC 5.3.1.6). Catalysed by ribose 5-phosphate isomerase B: GCM10025877_00880, GCM10025877_18520.
  L-Selenocysteine <=> L-Alanine + Hydrogen selenide. L-Selenocysteine + Reduced acceptor <=> Hydrogen selenide + L-Alanine + Acceptor (R03599, EC 4.4.1.16). Catalysed by cysteine desulfurase / selenocysteine lyase: GCM10025877_25570.
  2-Dehydro-3-deoxy-L-fuconate <=> L-Fuconate. L-Fuconate <=> 2-Dehydro-3-deoxy-L-fuconate + H2O (R03688, EC 4.2.1.68). Catalysed by L-fuconate dehydratase: GCM10025877_10190.
  Phylloquinone <=> Phylloquinol. Phylloquinone + NADH + H+ <=> Phylloquinol + NAD+ (R03816, EC 1.6.5.2). Catalysed by NAD(P)H dehydrogenase (quinone): GCM10025877_09720.
  Glutaminyl-tRNA <=> L-Glutamyl-tRNA(Gln). Glutaminyl-tRNA + L-Glutamate + Orthophosphate + ADP <=> L-Glutamyl-tRNA(Gln) + L-Glutamine + ATP + H2O (R03905, EC 6.3.5.7). Catalysed by aspartyl-tRNA(Asn)/glutamyl-tRNA(Gln) amidotransferase subunit A: gatA_1 (GCM10025877_01180), gatA_2 (GCM10025877_10260); aspartyl-tRNA(Asn)/glutamyl-tRNA(Gln) amidotransferase subunit B: gatB (GCM10025877_01170); aspartyl-tRNA(Asn)/glutamyl-tRNA(Gln) amidotransferase subunit C: gatC (GCM10025877_01190).
  3-Hydroxyisovaleryl-CoA <=> 3-Methylcrotonyl-CoA. 3-Hydroxyisovaleryl-CoA <=> 3-Methylcrotonyl-CoA + H2O (R04137, EC 4.2.1.17). Catalysed by 3-hydroxyacyl-CoA dehydrogenase / enoyl-CoA hydratase / 3-hydroxybutyryl-CoA epimerase: fadB.
  Globoside <=> alpha-D-Galactosyl-(1->4)-beta-D-galactosyl-(1->4)-beta-D-glucosyl-(1<->1)-ceramide. alpha-D-Galactosyl-(1->4)-beta-D-galactosyl-(1->4)-beta-D-glucosyl-(1<->1)-ceramide + N-Acetyl-D-galactosamine <=> Globoside + H2O (R04184, EC 3.2.1.52). Catalysed by hexosaminidase: GCM10025877_06890.
  alpha-D-Galactosyl-(1->4)-beta-D-galactosyl-(1->4)-beta-D-glucosyl-(1<->1)-ceramide <=> Lactosylceramide. alpha-D-Galactosyl-(1->4)-beta-D-galactosyl-(1->4)-beta-D-glucosyl-(1<->1)-ceramide + H2O <=> D-Galactose + Lactosylceramide (R03618, EC 3.2.1.22). Catalysed by alpha-galactosidase: GCM10025877_02120.
  (2S,3S)-3-Hydroxy-2-methylbutanoyl-CoA <=> 2-Methylacetoacetyl-CoA. (2S,3S)-3-Hydroxy-2-methylbutanoyl-CoA + NAD+ <=> 2-Methylacetoacetyl-CoA + NADH + H+ (R04203, EC 1.1.1.35). Catalysed by 3-hydroxyacyl-CoA dehydrogenase / enoyl-CoA hydratase / 3-hydroxybutyryl-CoA epimerase: fadB.
  (2S,3S)-3-Hydroxy-2-methylbutanoyl-CoA <=> 2-Methylbut-2-enoyl-CoA. (2S,3S)-3-Hydroxy-2-methylbutanoyl-CoA <=> 2-Methylbut-2-enoyl-CoA + H2O (R04204, EC 4.2.1.17). Catalysed by 3-hydroxyacyl-CoA dehydrogenase / enoyl-CoA hydratase / 3-hydroxybutyryl-CoA epimerase: fadB.
  2-Methylbut-2-enoyl-CoA <=> (S)-2-Methylbutanoyl-CoA. (S)-2-Methylbutanoyl-CoA + Acceptor <=> 2-Methylbut-2-enoyl-CoA + Reduced acceptor (R03172, EC 1.3.8.5, 1.3.8.7). Catalysed by acyl-CoA dehydrogenase: acd, GCM10025877_29070; short-chain 2-methylacyl-CoA dehydrogenase: fadE19.
  N-Acetyl-D-galactosaminyl-(N-acetylneuraminyl)-D-galactosyl-D-glucosylceramide <=> GM3. N-Acetyl-D-galactosaminyl-(N-acetylneuraminyl)-D-galactosyl-D-glucosylceramide + H2O <=> GM3 + N-Acetyl-D-galactosamine (R04586, EC 3.2.1.52). Catalysed by hexosaminidase: GCM10025877_06890.
  Phenylpropanoate <=> cis-3-(Carboxy-ethyl)-3,5-cyclo-hexadiene-1,2-diol. Phenylpropanoate + Oxygen + NADH + H+ <=> cis-3-(Carboxy-ethyl)-3,5-cyclo-hexadiene-1,2-diol + NAD+ (R06782, EC 1.14.12.19). Catalysed by 3-phenylpropionate/trans-cinnamate dioxygenase ferredoxin component: GCM10025877_33960.
  5-Hydroxyindoleacetaldehyde <=> 5-Hydroxyindoleacetate. 5-Hydroxyindoleacetaldehyde + NAD+ + H2O <=> 5-Hydroxyindoleacetate + H+ + NADH (R04903, EC 1.2.1.3). Catalysed by aldehyde dehydrogenase (NAD+): GCM10025877_29320.
  L-Selenocysteine <=> L-Selenocystathionine. O-Phosphorylhomoserine + L-Selenocysteine <=> L-Selenocystathionine + Orthophosphate (R04944, EC 2.5.1.48). Catalysed by cystathionine gamma-synthase: metB_1, metB_2.
  Selenohomocysteine <=> L-Selenomethionine. Selenohomocysteine + 5-Methyltetrahydropteroyltri-L-glutamate <=> L-Selenomethionine + Tetrahydropteroyltri-L-glutamate (R09365, EC 2.1.1.14). Catalysed by 5-methyltetrahydropteroyltriglutamate--homocysteine methyltransferase: GCM10025877_30290.
  L-Selenomethionine <=> Selenomethionyl-tRNA(Met). ATP + L-Selenomethionine + tRNA(Met) <=> AMP + Diphosphate + Selenomethionyl-tRNA(Met) (R04773, EC 6.1.1.10). Catalysed by methionyl-tRNA synthetase: metG (GCM10025877_05090).
  L-Selenocysteine <=> L-Selenocystathionine. O-Succinyl-L-homoserine + L-Selenocysteine <=> L-Selenocystathionine + Succinate (R04946, EC 2.5.1.48). Catalysed by cystathionine gamma-synthase: metB_1, metB_2.
  D-Urobilinogen <=> Bilirubin beta-diglucuronide. Bilirubin beta-diglucuronide + 2 H2O + 3 Reduced acceptor <=> D-Urobilinogen + 2 D-Glucuronate + 3 Acceptor (R04979, EC 3.2.1.31). Catalysed by beta-glucuronidase: GCM10025877_09480.
  GA2 <=> Lactosylceramide. GA2 + H2O <=> Lactosylceramide + N-Acetyl-D-galactosamine (R03492, EC 3.2.1.52). Catalysed by hexosaminidase: GCM10025877_06890.
  trans-3-Chloroacrylic acid <=> trans-3-Chloroallyl aldehyde. trans-3-Chloroallyl aldehyde + H2O <=> trans-3-Chloroacrylic acid + 2 H+ (R05237, EC 1.2.1.3). Catalysed by aldehyde dehydrogenase (NAD+): GCM10025877_29320.
  trans-3-Chloroallyl aldehyde <=> trans-3-Chloro-2-propene-1-ol. trans-3-Chloro-2-propene-1-ol + NAD+ <=> trans-3-Chloroallyl aldehyde + NADH + H+ (R05233, EC 1.1.1.1). Catalysed by S-(hydroxymethyl)glutathione dehydrogenase / alcohol dehydrogenase: GCM10025877_24500.
  cis-3-Chloroacrylic acid <=> cis-3-Chloroallyl aldehyde. cis-3-Chloroallyl aldehyde + H2O <=> cis-3-Chloroacrylic acid + 2 H+ (R05238, EC 1.2.1.3). Catalysed by aldehyde dehydrogenase (NAD+): GCM10025877_29320.
  cis-3-Chloroallyl aldehyde <=> cis-3-Chloro-2-propene-1-ol. cis-3-Chloro-2-propene-1-ol + NAD+ <=> cis-3-Chloroallyl aldehyde + NADH + H+ (R05234, EC 1.1.1.1). Catalysed by S-(hydroxymethyl)glutathione dehydrogenase / alcohol dehydrogenase: GCM10025877_24500.
  Chloroacetic acid <=> Chloroacetaldehyde. Chloroacetaldehyde + NAD+ + H2O <=> Chloroacetic acid + NADH + H+ (R05286, EC 1.2.1.3). Catalysed by aldehyde dehydrogenase (NAD+): GCM10025877_29320.
  Adipate semialdehyde <=> Adipate. Adipate semialdehyde + NADP+ + H2O <=> Adipate + NADPH + H+ (R05099, EC 1.2.1.4). Catalysed by NADP-dependent aldehyde dehydrogenase: GCM10025877_10010, GCM10025877_25320.
  4-Chlorocatechol <=> 5-Chloro-2-hydroxymuconic semialdehyde. 4-Chlorocatechol + Oxygen <=> 5-Chloro-2-hydroxymuconic semialdehyde (R05406, EC 1.13.11.2). Catalysed by catechol 2,3-dioxygenase: GCM10025877_12150.
  L-Allothreonine <=> Glycine. L-Allothreonine <=> Glycine + Acetaldehyde (R06171, EC 4.1.2.48). Catalysed by threonine aldolase: GCM10025877_14060.
  (R)-Lipoate <=> Lipoyl-AMP. ATP + (R)-Lipoate <=> Diphosphate + Lipoyl-AMP (R07770, EC 6.3.1.20). Catalysed by lipoate---protein ligase: GCM10025877_18700.
  Linamarin <=> Acetone cyanohydrin. Linamarin + H2O <=> Acetone cyanohydrin + beta-D-Glucose (R10040, EC 3.2.1.21). Catalysed by beta-glucosidase: GCM10025877_08720, GCM10025877_16210, GCM10025877_18150, GCM10025877_20200, bglX_1, GCM10025877_22320, GCM10025877_22330, GCM10025877_22340, GCM10025877_22500, bglX_2, GCM10025877_23570, GCM10025877_23780, GCM10025877_25640; beta-glucosidase: GCM10025877_16230, GCM10025877_18750, GCM10025877_33640.
  Propan-2-ol <=> Acetone. Propan-2-ol + NAD+ <=> Acetone + NADH + H+ (R10703, EC 1.1.1.-). Catalysed by alcohol dehydrogenase: GCM10025877_29480.
  (S)-2-Aminobutanoate <=> 2-Oxobutanoate. (S)-2-Aminobutanoate + 2-Oxoglutarate <=> 2-Oxobutanoate + L-Glutamate (R10991, EC 2.6.1.42). Catalysed by branched-chain amino acid aminotransferase: ilvE.
  (R)-Lipoate <=> Enzyme N6-(lipoyl)lysine. ATP + (R)-Lipoate + [Lipoyl-carrier protein]-L-lysine <=> Protein N6-(lipoyl)lysine + AMP + Diphosphate (R11143, EC 6.3.1.20). Catalysed by lipoate---protein ligase: GCM10025877_18700.
  (R)-Lipoate <=> Lipoylprotein. ATP + (R)-Lipoate + Glycine cleavage system H <=> Lipoylprotein + AMP + Diphosphate (R12433, EC 6.3.1.20). Catalysed by lipoate---protein ligase: GCM10025877_18700.
  Dihydrolipoate <=> Dihydrolipoyl-AMP. ATP + Dihydrolipoate <=> Dihydrolipoyl-AMP + Diphosphate (R12434). Catalysed by lipoate---protein ligase: GCM10025877_18700.
  Bilirubin <=> Biliverdin. Bilirubin + Oxidised coenzyme F420-(gamma-Glu)n <=> Biliverdin + Reduced coenzyme F420-(gamma-Glu)n (R12481, EC 1.3.98.-). Catalysed by F420H(2)-dependent biliverdin reductase: GCM10025877_22390.
  Daidzin <=> Daidzein. Daidzin + H2O <=> Daidzein + beta-D-Glucose (R13051, EC 3.2.1.21). Catalysed by beta-glucosidase: GCM10025877_08720, GCM10025877_16210, GCM10025877_18150, GCM10025877_20200, bglX_1, GCM10025877_22320, GCM10025877_22330, GCM10025877_22340, GCM10025877_22500, bglX_2, GCM10025877_23570, GCM10025877_23780, GCM10025877_25640; beta-glucosidase: GCM10025877_16230, GCM10025877_18750, GCM10025877_33640.
  Acyl-[acyl-carrier protein] + Malonyl-[acyl-carrier protein] <=> 3-Oxoacyl-[acyl-carrier protein] + CO2 + Acyl-carrier protein (R02768, EC 2.3.1.179). Catalysed by 3-oxoacyl-[acyl-carrier-protein] synthase II: GCM10025877_32320.

## Other genes on the map
  atpB (GCM10025877_28340): ATP synthase subunit a [K02108]
  atpF (GCM10025877_28360): ATP synthase subunit b [K02109]
  GCM10025877_28350: ATP synthase subunit c [K02110]
  atpA (GCM10025877_28380): ATP synthase subunit alpha [K02111; EC 7.1.2.2, 7.2.2.1]
  atpD (GCM10025877_28400): ATP synthase subunit beta [K02112; EC 7.1.2.2, 7.2.2.1]
  atpH (GCM10025877_28370): ATP synthase subunit delta [K02113]
  GCM10025877_28410: hypothetical protein [K02114]
  atpG (GCM10025877_28390): ATP synthase gamma chain [K02115]
  ctaD1 (GCM10025877_32670): putative cytochrome c oxidase subunit 1-alpha [K02274; EC 7.1.1.9]
  GCM10025877_32660: cytochrome c oxidase subunit II [K02275; EC 7.1.1.9]
  ctaE (GCM10025877_32730): putative cytochrome c oxidase subunit 3 [K02276; EC 7.1.1.9]
  GCM10025877_07020: hypothetical protein [K02564; EC 3.5.99.6]
  GCM10025877_31480: hypothetical protein [K03587; EC 3.4.16.4]
  GCM10025877_04700: dehydrogenase [K03885; EC 1.6.5.9]
  GCM10025877_32720: cystathionine beta-lyase [K03889; EC 7.1.1.8]
  GCM10025877_32710: ubiquinol-cytochrome c reductase [K03890; EC 7.1.1.8]
  GCM10025877_32700: menaquinol-cytochrome c reductase cytochrome b subunit [K03891; EC 7.1.1.8]
  GCM10025877_16000: cell division protein FtsI [K05364]
  GCM10025877_33320: hypothetical protein [K07258; EC 3.4.16.4]
  GCM10025877_26460: hypothetical protein [K07259; EC 3.4.16.4, 3.4.21.-]
  GCM10025877_05650: hypothetical protein [K07260; EC 3.4.17.14]
  GCM10025877_18790: hypothetical protein [K07260; EC 3.4.17.14]
  GCM10025877_08920: hypothetical protein [K14340; EC 2.4.1.-]
  ctaF (GCM10025877_32680): putative cytochrome c oxidase polypeptide 4 [K27109; EC 7.1.1.9]

## Modules complete in this genome
  Valine/isoleucine biosynthesis, pyruvate => valine / 2-oxobutanoate => isoleucine (M00019)
  Serine biosynthesis, glycerate-3P => serine (M00020)
  Cysteine biosynthesis, serine => cysteine (M00021)
  GABA (gamma-Aminobutyrate) shunt (M00027)
  Riboflavin biosynthesis, plants and bacteria, GTP => riboflavin/FMN/FAD (M00125)
  C10-C20 isoprenoid biosynthesis, bacteria (M00364)
  C10-C20 isoprenoid biosynthesis, archaea (M00365)
  Histidine biosynthesis, PRPP => histidine (M00026)
  Ornithine biosynthesis, glutamate => ornithine (M00028)
  Adenine ribonucleotide biosynthesis, IMP => ADP,ATP (M00049)
  Guanine ribonucleotide biosynthesis, IMP => GDP,GTP (M00050)
  Pyrimidine ribonucleotide biosynthesis, UMP => UDP/UTP,CDP/CTP (M00052)
  Deoxyribonucleotide biosynthesis, ADP/GDP/CDP/UDP => dATP/dGTP/dCTP/dUTP (M00053)
  beta-Oxidation, acyl-CoA synthesis (M00086)
  Glucuronate degradation, glucuronate => pyruvate + glyceraldehyde-3P (M00061)
  Histidine degradation, histidine => N-formiminoglutamate => glutamate (M00045)
  Succinate dehydrogenase, prokaryotes (M00149)
  Citrate cycle, first carbon oxidation, oxaloacetate => 2-oxoglutarate (M00010)
  Citrate cycle, second carbon oxidation, 2-oxoglutarate => oxaloacetate (M00011)
  Glyoxylate cycle (M00012)
  Glycolysis, core module involving three-carbon compounds (M00002)
  Gluconeogenesis, oxaloacetate => fructose-6P (M00003)
  Pentose phosphate pathway (Pentose phosphate cycle) (M00004)
  PRPP biosynthesis, ribose-5P => PRPP (M00005)
  Pentose phosphate pathway, oxidative phase, glucose-6P => ribulose-5P (M00006)
  Glycolysis (Embden-Meyerhof pathway), glucose => pyruvate (M00001)
  NAD biosynthesis, aspartate => quinolinate => NAD (M00115)
  Pentose phosphate pathway, non-oxidative phase, fructose-6P => ribose-5P (M00007)
  Citrate cycle (TCA cycle, Krebs cycle) (M00009)
  Proline biosynthesis, glutamate => proline (M00015)
  Threonine biosynthesis, aspartate => homoserine => threonine (M00018)
  Coenzyme A biosynthesis, pantothenate => CoA (M00120)
  C5 isoprenoid biosynthesis, non-mevalonate pathway (M00096)
  Cytochrome bc1 complex respiratory unit (M00151)
  Cytochrome c oxidase, prokaryotes (M00155)
  UDP-Glc biosynthesis, Glc => UDP-Glc (M00549)
  Glycine cleavage system (M00621)
  Galactose degradation, Leloir pathway, galactose => alpha-D-glucose-1P (M00632)
  UDP-Gal biosynthesis, Gal => UDP-Gal (M00554)
  Isoleucine biosynthesis, threonine => 2-oxobutanoate => isoleucine (M00570)
  F-type ATPase, prokaryotes and chloroplasts (M00157)
  Phosphate acetyltransferase-acetate kinase pathway, acetyl-CoA => acetate (M00579)
  Leucine biosynthesis, 2-oxoisovalerate => 2-oxoisocaproate (M00432)
  CAM (Crassulacean acid metabolism), dark (M00168)
  Pyruvate oxidation, pyruvate => acetyl-CoA (M00307)
  beta-Oxidation (M00087)
  Arginine biosynthesis, ornithine => arginine (M00844)
  Siroheme biosynthesis, glutamyl-tRNA => siroheme (M00846)
  dTDP-L-Rha biosynthesis, Glc-1P => dTDP-L-Rha (M00793)
  Lipoic acid biosynthesis, plants and bacteria, octanoyl-ACP => dihydrolipoyl-E2/H (M00881)
  Proline degradation, proline => glutamate (M00970)
  UDP-GlcNAc biosynthesis, prokaryotes, Fru-6P => UDP-GlcNAc (M00909)
  Pyridoxal phosphate biosynthesis, R5P + glyceraldehyde-3P + glutamine => pyridoxal-P (M00916)
  UDP-MurNAc biosynthesis, Fru-6P => UDP-MurNAc (M00995)
  Ornithine-ammonia cycle (M00978)
  Methylcitrate cycle (M00982)
  GDP-Man biosynthesis, Fru-6P => GDP-Man (M01000)

## Related pathways
  Glycolysis / Gluconeogenesis; Citrate cycle (TCA cycle); Pentose phosphate pathway; Pentose and glucuronate interconversions; Fructose and mannose metabolism; Galactose metabolism; Ascorbate and aldarate metabolism; Fatty acid biosynthesis; Fatty acid degradation; Mycolic acid biosynthesis; Ubiquinone and other terpenoid-quinone biosynthesis; Oxidative phosphorylation; Arginine biosynthesis; Purine metabolism; Pyrimidine metabolism; Alanine, aspartate and glutamate metabolism; Glycine, serine and threonine metabolism; Monobactam biosynthesis; Cysteine and methionine metabolism; Valine, leucine and isoleucine degradation; Valine, leucine and isoleucine biosynthesis; Lysine biosynthesis; Lysine degradation; Penicillin and cephalosporin biosynthesis; Arginine and proline metabolism; Carbapenem biosynthesis; Histidine metabolism; Tyrosine metabolism; Phenylalanine metabolism; Benzoate degradation; Tryptophan metabolism; Phenylalanine, tyrosine and tryptophan biosynthesis; Novobiocin biosynthesis; beta-Alanine metabolism; Taurine and hypotaurine metabolism; Selenocompound metabolism; Cyanoamino acid metabolism; D-Amino acid metabolism; Glutathione metabolism; Starch and sucrose metabolism; Other glycan degradation; Other types of O-glycan biosynthesis; Mannose type O-glycan biosynthesis; Amino sugar and nucleotide sugar metabolism; Streptomycin biosynthesis; Polyketide sugar unit biosynthesis; Acarbose and validamycin biosynthesis; O-Antigen nucleotide sugar biosynthesis; O-Antigen repeat unit biosynthesis; Exopolysaccharide biosynthesis; Peptidoglycan biosynthesis; Teichoic acid biosynthesis; Glycerolipid metabolism; Inositol phosphate metabolism; Glycerophospholipid metabolism; Arabinogalactan biosynthesis - Mycobacterium; alpha-Linolenic acid metabolism; Sphingolipid metabolism; Pyruvate metabolism; Xylene degradation; Chloroalkane and chloroalkene degradation; Naphthalene degradation; Aminobenzoate degradation; Glyoxylate and dicarboxylate metabolism; Propanoate metabolism; Styrene degradation; Butanoate metabolism; C5-Branched dibasic acid metabolism; One carbon pool by folate; Methane metabolism; Carbon fixation by Calvin cycle; Other carbon fixation pathways; Thiamine metabolism; Riboflavin metabolism; Vitamin B6 metabolism; Nicotinate and nicotinamide metabolism; Pantothenate and CoA biosynthesis; Biotin metabolism; Lipoic acid metabolism; Folate biosynthesis; Porphyrin metabolism; Terpenoid backbone biosynthesis; Pinene, camphor and geraniol degradation; Nitrogen metabolism; Sulfur metabolism; Caprolactam degradation; Degradation of flavonoids; Biosynthesis of various plant secondary metabolites; Biosynthesis of unsaturated fatty acids
